One subsystem of E. coli iJR904 (bioasp/meneco-pp), a genome-scale metabolic model of an organism or community that the file does not name: 209 reactions.
The model file names no subsystems; reactions are grouped by the subsystem or pathway that their identifiers have in BiGG, VMH, KEGG or MetaCyc, so a group may be only a fragment of its pathway.

reaction | equation | compartment | EC | gene rule | PMID
(R)-Propane-1,2-diol transport via diffusion (extracellular to periplasm) | (R)-Propane-1,2-diol [extraorganism] <-> (R)-Propane-1,2-diol [periplasm] | several | - | - | -
23cAMP transport via diffusion (extracellular to periplasm) | 2',3'-Cyclic AMP [extraorganism] <-> 2',3'-Cyclic AMP [periplasm] | several | - | - | -
23cGMP transport via diffusion (extracellular to periplasm) | 2',3'-Cyclic GMP [extraorganism] <-> 2',3'-Cyclic GMP [periplasm] | several | - | - | -
Dihydroxyphenylacetaldehyde transport via diffusion (extracellular to periplasm) | 3,4-Dihydroxyphenylacetaldehyde [extraorganism] <-> 3,4-Dihydroxyphenylacetaldehyde [periplasm] | several | - | - | -
3-hydroxypropionate transport via diffusion (extracellular to periplasm) | 3-Hydroxypropanoate [extraorganism] <-> 3-Hydroxypropanoate [periplasm] | several | - | - | -
LalaDgluMdap (tripeptide) transport via diffusion (extracellular to periplasm) | L-alanine-D-glutamate-meso-2,6-diaminoheptanedioate [extraorganism] <-> L-alanine-D-glutamate-meso-2,6-diaminoheptanedioate [periplasm] | several | - | - | -
3UMP transport via diffusion (extracellular to periplasm) | 3 UMP C9H11N2O9P [extraorganism] <-> 3 UMP C9H11N2O9P [periplasm] | several | - | - | -
4-hydroxyphenylacetaldehyde transport via diffusion (extracellular to periplasm) | 4-Hydroxyphenylacetaldehyde [extraorganism] <-> 4-Hydroxyphenylacetaldehyde [periplasm] | several | - | - | -
LalaDgluMdapDala (pentapeptide) transport via diffusion (extracellular to periplasm) | L-alanine-D-glutamate-meso-2,6-diaminoheptanedioate-D-alanine [extraorganism] <-> L-alanine-D-glutamate-meso-2,6-diaminoheptanedioate-D-alanine [periplasm] | several | - | - | -
5-Dehydro-D-gluconate transport via diffusion (extracellular to periplasm) | 5-Dehydro-D-gluconate [extraorganism] <-> 5-Dehydro-D-gluconate [periplasm] | several | - | - | -
5-Methylthio-D-ribose transport via proton diffusion (extracellular to periplasm) | 5-Methylthio-D-ribose [extraorganism] <-> 5-Methylthio-D-ribose [periplasm] | several | - | - | -
4-aminobutyrate transport via diffusion (extracellular to periplasm) | 4-Aminobutanoate [extraorganism] <-> 4-Aminobutanoate [periplasm] | several | - | - | -
Acetoacetate transport via diffusion (extracellular to periplasm) | Acetoacetate [extraorganism] <-> Acetoacetate [periplasm] | several | - | - | -
Acetaldehyde transport via diffusion (extracellular to periplasm) | Acetaldehyde [extraorganism] <-> Acetaldehyde [periplasm] | several | - | - | -
N-acetyl-D-galactosamine transport via diffusion (extracellular to periplasm) | N-Acetyl-D-galactosamine [extraorganism] <-> N-Acetyl-D-galactosamine [periplasm] | several | - | - | -
N-acetyl-D-glucosamine 1-phosphate transport via diffusion (extracellular to periplasm) | N-Acetyl-D-glucosamine 1-phosphate [extraorganism] <-> N-Acetyl-D-glucosamine 1-phosphate [periplasm] | several | - | - | -
N-Acetyl-D-glucosamine transport via diffusion (extracellular to periplasm) | N-Acetyl-D-glucosamine [extraorganism] <-> N-Acetyl-D-glucosamine [periplasm] | several | - | - | -
N-acetylmuramate transport via diffusion (extracellular to periplasm) | N-Acetylmuramate [extraorganism] -> N-Acetylmuramate [periplasm] | several | - | - | -
O-Acetyl-L-serine transport via diffusion (extracellular to periplasm) | O-Acetyl-L-serine [extraorganism] <-> O-Acetyl-L-serine [periplasm] | several | - | - | -
Acetate transport via diffusion (extracellular to periplasm) | Acetate [extraorganism] <-> Acetate [periplasm] | several | - | - | -
Adenine transport via diffusion (extracellular to periplasm) | Adenine [extraorganism] <-> Adenine [periplasm] | several | - | - | -
Agmatine transport via diffusion (extracellular to periplasm) | Agmatine [extraorganism] <-> Agmatine [periplasm] | several | - | - | -
Alpha-ketoglutarate transport via diffusion (extracellular to periplasm) | 2-Oxoglutarate [extraorganism] <-> 2-Oxoglutarate [periplasm] | several | - | - | -
D-alanyl-D-alanine (DalaDala) transport via diffusion (extracellular to periplasm) | D-Alanyl-D-alanine [extraorganism] <-> D-Alanyl-D-alanine [periplasm] | several | - | - | -
L-alanine transport via diffusion (extracellular to periplasm) | ala-L [extraorganism] <-> ala-L [periplasm] | several | - | - | -
AMP transport via diffusion (extracellular to periplasm) | AMP C10H12N5O7P [extraorganism] <-> AMP C10H12N5O7P [periplasm] | several | - | - | -
GlcNAc-anhMurNAc transport via diffusion (extracellular to periplasm) | N-Acetyl-D-glucosamine(anhydrous)N-Acetylmuramic acid [extraorganism] <-> N-Acetyl-D-glucosamine(anhydrous)N-Acetylmuramic acid [periplasm] | several | - | - | -
Arbutin transport via diffusion (extracellular to periplasm) | Arbutin C12H16O7 [extraorganism] -> Arbutin C12H16O7 [periplasm] | several | - | - | -
L-arabinose transport via diffusion (extracellular to periplasm) | arab-L [extraorganism] <-> arab-L [periplasm] | several | - | - | -
L-arginine transport via diffusion (extracellular to periplasm) | arg-L [extraorganism] <-> arg-L [periplasm] | several | - | - | -
L-ascorbate transport via diffusion (extracellular to periplasm) | ascb-L [extraorganism] <-> ascb-L [periplasm] | several | - | - | -
L-asparagine transport via diffusion (extracellular to periplasm) | asn-L [extraorganism] <-> asn-L [periplasm] | several | - | - | -
Arsenite transport via diffusion (extracellular to periplasm) | Arsenite [extraorganism] <-> Arsenite [periplasm] | several | - | - | -
L-aspartate transport via diffusion (extracellular to periplasm) | asp-L [extraorganism] <-> asp-L [periplasm] | several | - | - | -
Beta-alanine transport via diffusion (extracellular to periplasm) | ala-B [extraorganism] <-> ala-B [periplasm] | several | - | - | -
Butanesulfonate transport via diffusion (extracellular to periplasm) | Butanesulfonate [extraorganism] <-> Butanesulfonate [periplasm] | several | - | - | -
Butyrate transport via diffusion (extracellular to periplasm) | Butyrate (n-C4:0) [extraorganism] <-> Butyrate (n-C4:0) [periplasm] | several | - | - | -
Calcium (Ca+2) transport via diffusion (extracellular to periplasm) | Calcium [extraorganism] <-> Calcium [periplasm] | several | 3.6.3.8 | - | -
Cadmium (Cd+2) transport via diffusion (extracellular to periplasm) | Cadmium [extraorganism] <-> Cadmium [periplasm] | several | - | - | -
Choline transport via diffusion (extracellular to periplasm) | Choline C5H14NO [extraorganism] <-> Choline C5H14NO [periplasm] | several | - | - | -
Chitobiose transport via diffusion (extracellular to periplasm) | N,N'-diacetylchitobiose [extraorganism] <-> N,N'-diacetylchitobiose [periplasm] | several | - | - | -
Citrate transport via diffusion (extracellular to periplasm) | Citrate [extraorganism] <-> Citrate [periplasm] | several | - | - | -
Chloride (Cl-1) transport via diffusion (extracellular to periplasm) | Chloride [extraorganism] <-> Chloride [periplasm] | several | - | - | -
CMP transport via diffusion (extracellular to periplasm) | CMP C9H12N3O8P [extraorganism] <-> CMP C9H12N3O8P [periplasm] | several | - | - | -
Chloramphenicol transport via diffusion (extracellular to periplasm) | Chloramphenicol [extraorganism] <-> Chloramphenicol [periplasm] | several | - | - | -
CO2 transport via diffusion (extracellular to periplasm) | CO2 [extraorganism] <-> CO2 [periplasm] | several | - | - | -
Cobalt (Co+2) transport via diffusion (extracellular to periplasm) | Co2+ [extraorganism] <-> Co2+ [periplasm] | several | - | - | -
D-carnitine transport via diffusion (extracellular to periplasm) | crn-D [extraorganism] <-> crn-D [periplasm] | several | - | - | -
L-carnitine transport via diffusion (extracellular to periplasm) | L-Carnitine [extraorganism] <-> L-Carnitine [periplasm] | several | - | - | -
Cytosine transport via diffusion (extracellular to periplasm) | Cytosine [extraorganism] <-> Cytosine [periplasm] | several | - | - | -
Copper (Cu+2) transport via diffusion (extracellular to periplasm) | Copper [extraorganism] <-> Copper [periplasm] | several | - | - | -
Copper (Cu+1) transport via diffusion (extracellular to periplasm) | Cu+ [extraorganism] <-> Cu+ [periplasm] | several | - | - | -
Cyanide transport via diffusion (extracellular to periplasm) | Hydrogen cyanide [extraorganism] <-> Hydrogen cyanide [periplasm] | several | - | - | -
D-cysteine transport via diffusion (extracellular to periplasm) | cys-D [extraorganism] <-> cys-D [periplasm] | several | - | - | -
L-cysteine transport via diffusion (extracellular to periplasm) | cys-L [extraorganism] <-> cys-L [periplasm] | several | - | - | -
Cytidine transport via diffusion (extracellular to periplasm) | Cytidine [extraorganism] <-> Cytidine [periplasm] | several | - | - | -
1,5-Diaminopentane transport via diffusion (extracellular to periplasm) | 1,5-Diaminopentane [extraorganism] <-> 1,5-Diaminopentane [periplasm] | several | - | - | -
DCMP transport via diffusion (extracellular to periplasm) | DCMP C9H12N3O7P [extraorganism] <-> DCMP C9H12N3O7P [periplasm] | several | - | - | -
2-dehydro-3-deoxy-D-gluconate transport via diffusion (extracellular to periplasm) | 2-Dehydro-3-deoxy-D-gluconate [extraorganism] <-> 2-Dehydro-3-deoxy-D-gluconate [periplasm] | several | - | - | -
DGMP transport via diffusion (extracellular to periplasm) | DGMP C10H12N5O7P [extraorganism] <-> DGMP C10H12N5O7P [periplasm] | several | - | - | -
Deoxyguanosine transport via diffusion (extracellular to periplasm) | Deoxyguanosine [extraorganism] <-> Deoxyguanosine [periplasm] | several | - | - | -
DIMP transport via diffusion (extracellular to periplasm) | DIMP C10H12N4O7P [extraorganism] <-> DIMP C10H12N4O7P [periplasm] | several | - | - | -
Deoxyinosine transport via diffusion (extracellular to periplasm) | Deoxyinosine [extraorganism] <-> Deoxyinosine [periplasm] | several | - | - | -
Dimethyl sulfoxide transport via diffusion (extracellular to periplasm) | Dimethyl sulfoxide [extraorganism] <-> Dimethyl sulfoxide [periplasm] | several | - | - | -
Dimethyl sulfide transport via diffusion (extracellular to periplasm) | Dimethyl sulfide [extraorganism] <-> Dimethyl sulfide [periplasm] | several | - | - | -
Dopamine transport via diffusion (extracellular to periplasm) | Dopamine [extraorganism] <-> Dopamine [periplasm] | several | - | - | -
Doxorubicin transport via diffusion (extracellular to periplasm) | Doxorubicin [extraorganism] <-> Doxorubicin [periplasm] | several | - | - | -
D-serine transport via diffusion (extracellular to periplasm) | ser-D [extraorganism] <-> ser-D [periplasm] | several | - | - | -
DTMP transport via diffusion (extracellular to periplasm) | DTMP C10H13N2O8P [extraorganism] <-> DTMP C10H13N2O8P [periplasm] | several | - | - | -
Ethanesulfonate transport via diffusion (extracellular to periplasm) | Ethanesulfonate [extraorganism] <-> Ethanesulfonate [periplasm] | several | - | - | -
Ethanol transport via diffusion (extracellular to periplasm) | Ethanol [extraorganism] <-> Ethanol [periplasm] | several | - | - | -
Fructose 6-phosphate transport via diffusion (extracellular to periplasm) | D-Fructose 6-phosphate [extraorganism] <-> D-Fructose 6-phosphate [periplasm] | several | - | - | -
Formaldehyde transport via diffusion (extracellular to periplasm) | Formaldehyde [extraorganism] <-> Formaldehyde [periplasm] | several | - | - | -
Iron (II) transport via diffusion (extracellular to periplasm) | Fe2+ [extraorganism] <-> Fe2+ [periplasm] | several | - | - | -
Iron (III) transport via diffusion (extracellular to periplasm) | Iron (Fe3+) [extraorganism] <-> Iron (Fe3+) [periplasm] | several | - | - | -
Fructoselysine transporter via diffusion (extracellular) | Fructoselysine [extraorganism] <-> Fructoselysine [periplasm] | several | - | - | -
D-fructuronate transport via diffusion (extracellular) | D-Fructuronate [extraorganism] <-> D-Fructuronate [periplasm] | several | - | - | -
D-fructose transport via diffusion (extracellular to periplasm) | D-Fructose [extraorganism] <-> D-Fructose [periplasm] | several | - | - | -
L-fucose transport via diffusion (extracellular to periplasm) | fuc-L [extraorganism] <-> fuc-L [periplasm] | several | - | - | -
Fumarate transport via diffusion (extracellular to periplasm) | Fumarate [extraorganism] <-> Fumarate [periplasm] | several | - | - | -
Fusidic acid transport via diffusion (extracellular to periplasm) | Fusidic acid [extraorganism] <-> Fusidic acid [periplasm] | several | - | - | -
D-glucose 1-phosphate transport via diffusion | D-Glucose 1-phosphate [extraorganism] <-> D-Glucose 1-phosphate [periplasm] | several | - | - | -
Glycero-3-phosphocholine transport via diffusion (extracellular to periplasm) | Sn-Glycero-3-phosphocholine [extraorganism] <-> Sn-Glycero-3-phosphocholine [periplasm] | several | - | - | -
Glycerophoglycerol transport via diffusion (extracellular to periplasm) | Glycerophosphoglycerol [extraorganism] <-> Glycerophosphoglycerol [periplasm] | several | - | - | -
Glycero-3-phospho-1-inositol transport via diffusion (extracellular to periplasm) | Sn-Glycero-3-phospho-1-inositol [extraorganism] <-> Sn-Glycero-3-phospho-1-inositol [periplasm] | several | - | - | -
Glycerophosphserine transport via diffusion (extracellular to periplasm) | Glycerophosphoserine [extraorganism] <-> Glycerophosphoserine [periplasm] | several | - | - | -
Glucose 6-phosphate transport via diffusion (extracellular to periplasm) | D-Glucose 6-phosphate [extraorganism] <-> D-Glucose 6-phosphate [periplasm] | several | - | - | -
D-galactose 1-phosphate transport via diffusion (extracellular to periplasm) | Alpha-D-Galactose 1-phosphate [extraorganism] <-> Alpha-D-Galactose 1-phosphate [periplasm] | several | - | - | -
Beta D-galactose transport via diffusion (extracellular to periplasm) | gal-bD [extraorganism] <-> gal-bD [periplasm] | several | - | - | -
D-galactonate transport via diffusion (extracellular to periplasm) | galctn-D [extraorganism] <-> galctn-D [periplasm] | several | - | - | -
D-galactarte transport via diffusion (extracellular to periplasm) | galct-D [extraorganism] <-> galct-D [periplasm] | several | - | - | -
Galactitol transport via diffusion (extracellular to periplasm) | Galactitol [extraorganism] <-> Galactitol [periplasm] | several | - | - | -
D-galacturonate transport via diffusion (extracellular to periplasm) | D-Galacturonate [extraorganism] <-> D-Galacturonate [periplasm] | several | - | - | -
D-glucosamine 6-phosphate transport via diffusion (extracellular to periplasm) | D-Glucosamine 6-phosphate [extraorganism] <-> D-Glucosamine 6-phosphate [periplasm] | several | - | - | -
Gamma-butyrobetaine transport via diffusion (extracellular to periplasm) | Gamma-butyrobetaine [extraorganism] <-> Gamma-butyrobetaine [periplasm] | several | - | - | -
GDP transport via diffusion (extracellular to periplasm) | GDP C10H12N5O11P2 [extraorganism] <-> GDP C10H12N5O11P2 [periplasm] | several | - | - | -
D-gluconate transport via diffusion (extracellular to periplasm) | D-Gluconate [extraorganism] <-> D-Gluconate [periplasm] | several | - | - | -
D-glucarate transport via diffusion (extracellular to periplasm) | D-Glucarate [extraorganism] <-> D-Glucarate [periplasm] | several | - | - | -
D-glucuronate 1-phosphate transport via diffusion (extracellular to periplasm) | D-Glucuronate 1-phosphate [extraorganism] <-> D-Glucuronate 1-phosphate [periplasm] | several | - | - | -
D-glucuronat transport via diffusion (extracellular to periplasm) | D-Glucuronate [extraorganism] <-> D-Glucuronate [periplasm] | several | - | - | -
Glucose transport via diffusion (extracellular to periplasm) | glc-D [extraorganism] <-> glc-D [periplasm] | several | - | - | -
L-glutamine transport via diffusion (extracellular to periplasm) | gln-L [extraorganism] <-> gln-L [periplasm] | several | - | - | -
Glyceraldehyde transport via diffusion (extracellular to periplasm) | D-Glyceraldehyde [extraorganism] <-> D-Glyceraldehyde [periplasm] | several | - | - | -
Glycerol-3-phosphate transport via diffusion (extracellular to periplasm) | Glycerol 3-phosphate [extraorganism] <-> Glycerol 3-phosphate [periplasm] | several | - | - | -
D-glycerate transport via diffusion (extracellular to periplasm) | (R)-Glycerate [extraorganism] <-> (R)-Glycerate [periplasm] | several | - | - | -
Glycerol transport via diffusion (extracellular to periplasm) | Glycerol [extraorganism] <-> Glycerol [periplasm] | several | - | - | -
Glycine transport via diffusion (extracellular to periplasm) | Glycine [extraorganism] <-> Glycine [periplasm] | several | - | - | -
Guanosine transport via diffusion (extracellular to periplasm) | Guanosine [extraorganism] <-> Guanosine [periplasm] | several | - | - | -
Glutathione (ox) transport via diffusion (extracellular to periplasm) | Oxidized glutathione [extraorganism] <-> Oxidized glutathione [periplasm] | several | - | - | -
Glutathione transport via diffusion (extracellular to periplasm) | Reduced glutathione [extraorganism] <-> Reduced glutathione [periplasm] | several | - | - | -
GTP transport via diffusion (extracellular to periplasm) | GTP C10H12N5O14P3 [extraorganism] <-> GTP C10H12N5O14P3 [periplasm] | several | - | - | -
Hydrogen peroxide transport via diffusion (external) | Hydrogen peroxide [extraorganism] <-> Hydrogen peroxide [periplasm] | several | - | - | -
H2s transport via diffusion (extracellular to periplasm) | Hydrogen sulfide [extraorganism] <-> Hydrogen sulfide [periplasm] | several | - | - | -
Hydrogen transport via diffusion (extracellular to periplasm) | Hydrogen [extraorganism] <-> Hydrogen [periplasm] | several | - | - | -
Mercury (Hg+2) transport via diffusion (extracellular to periplasm) | Mercury charged 2 Hg [extraorganism] <-> Mercury charged 2 Hg [periplasm] | several | - | - | -
L-histidine transport via diffusion (extracellular to periplasm) | his-L [extraorganism] <-> his-L [periplasm] | several | - | - | -
3-(3-hydroxyphenyl)propionate transport via diffusion (extracellular to periplasm) | 3-(3-hydroxy-phenyl)propionate [extraorganism] <-> 3-(3-hydroxy-phenyl)propionate [periplasm] | several | - | - | -
Hexanoate transport via diffusion (extracellular to periplasm) | Hexanoate (n-C6:0) [extraorganism] <-> Hexanoate (n-C6:0) [periplasm] | several | - | - | -
Proton transport via diffusion (extracellular to periplasm) | H+ [extraorganism] <-> H+ [periplasm] | several | - | - | -
L-idonate transport via diffusion (extracellular to periplasm) | idon-L [extraorganism] <-> idon-L [periplasm] | several | - | - | -
L-isoleucine transport via diffusion (extracellular to periplasm) | ile-L [extraorganism] <-> ile-L [periplasm] | several | - | - | -
Indole transport via diffusion (extracellular to periplasm) | Indole [extraorganism] <-> Indole [periplasm] | several | - | - | -
Isethionate transport via diffusion (extracellular to periplasm) | Isethionic acid [extraorganism] <-> Isethionic acid [periplasm] | several | - | - | -
L-alanyl-D-glutamate transport via diffusion (extracellular to periplasm) | L-alanine-D-glutamate [extraorganism] <-> L-alanine-D-glutamate [periplasm] | several | - | - | -
L-alanyl-L-glutamate transport via diffusion (extracellular to periplasm) | L-alanine-L-glutamate [extraorganism] <-> L-alanine-L-glutamate [periplasm] | several | - | - | -
Lactose transport via diffusion (extracellular to periplasm) | Lactose C12H22O11 [extraorganism] <-> Lactose C12H22O11 [periplasm] | several | - | - | -
L-leucine transport via diffusion (extracellular to periplasm) | leu-L [extraorganism] <-> leu-L [periplasm] | several | - | - | -
Lipoate transport via diffusion (extracellular to periplasm) | Lipoate [extraorganism] <-> Lipoate [periplasm] | several | - | - | -
L-lysine transport via diffusion (extracellular to periplasm) | lys-L [extraorganism] <-> lys-L [periplasm] | several | - | - | -
Malate transport via diffusion (extracellular to periplasm) | mal-L [extraorganism] <-> mal-L [periplasm] | several | - | - | -
Mannose 6-phosphate transport via diffusion (extracellular to periplasm) | D-Mannose 6-phosphate [extraorganism] <-> D-Mannose 6-phosphate [periplasm] | several | - | - | -
2-O-alpha-mannosyl-D-glycerate transport via diffusion (extracellular to periplasm) | 2(alpha-D-Mannosyl)-D-glycerate [extraorganism] <-> 2(alpha-D-Mannosyl)-D-glycerate [periplasm] | several | - | - | -
D-mannose transport via diffusion (extracellular to periplasm) | D-Mannose [extraorganism] <-> D-Mannose [periplasm] | several | - | - | -
Melibiose transport via diffusion (extracellular to periplasm) | Melibiose C12H22O11 [extraorganism] <-> Melibiose C12H22O11 [periplasm] | several | - | - | -
Methanol transport via diffusion (extracellular to periplasm) | Methanol [extraorganism] <-> Methanol [periplasm] | several | - | - | -
L-methionine S-oxide diffusion (extracellular) | metsox-S-L [extraorganism] <-> metsox-S-L [periplasm] | several | - | - | -
L-methionine R-oxide diffusion (extracellular) | metsox-R-L [extraorganism] <-> metsox-R-L [periplasm] | several | - | - | -
L-methionine transport via diffusion (extracellular to periplasm) | met-L [extraorganism] <-> met-L [periplasm] | several | - | - | -
Magnesium (Mg+2) transport via diffusion (extracellular to periplasm) | Magnesium [extraorganism] <-> Magnesium [periplasm] | several | - | - | -
Minocycline transport via diffusion (extracellular to periplasm) | Minocycline [extraorganism] <-> Minocycline [periplasm] | several | - | - | -
S-methyl-L-methionine transport via diffusion (extracellular to periplasm) | S-Methyl-L-methionine [extraorganism] <-> S-Methyl-L-methionine [periplasm] | several | - | - | -
Molybdate transport via diffusion (extracellular to periplasm) | Molybdate [extraorganism] <-> Molybdate [periplasm] | several | - | - | -
Methanesulfonate transport via diffusion (extracellular to periplasm) | Methanesulfonate [extraorganism] <-> Methanesulfonate [periplasm] | several | - | - | -
Nitrious oxide transport via diffusion (extracellular to periplasm) | Nitrous oxide [extraorganism] <-> Nitrous oxide [periplasm] | several | - | - | -
Nicotinic acid transport via diffusion (extracellular to periplasm) | Nicotinate [extraorganism] <-> Nicotinate [periplasm] | several | - | - | -
Sodium transport via diffusion (extracellular to periplasm) | Sodium [extraorganism] <-> Sodium [periplasm] | several | - | - | -
Ammonia transport via diffusion (extracellular to periplasm) | Ammonium [extraorganism] <-> Ammonium [periplasm] | several | - | - | -
Nickel transport via diffusion (extracellular to periplasm) | Nickel [extraorganism] <-> Nickel [periplasm] | several | - | - | -
NMN transport via diffusion (extracellular to periplasm) | NMN C11H14N2O8P [extraorganism] <-> NMN C11H14N2O8P [periplasm] | several | - | - | -
Nitrite transport via diffusion (extracellular to periplasm) | Nitrite [extraorganism] <-> Nitrite [periplasm] | several | - | - | -
Nitrate transport via diffusion (extracellular to periplasm) | Nitrate [extraorganism] <-> Nitrate [periplasm] | several | - | - | -
Nitric oxide transport via diffusion (extracellular to periplasm) | Nitric oxide [extraorganism] <-> Nitric oxide [periplasm] | several | - | - | -
Superoxide anion transport via diffusion (extracellular to periplasm) | Superoxide anion [extraorganism] <-> Superoxide anion [periplasm] | several | - | - | -
Oxygen transport via diffusion (extracellular to periplasm) | O2 [extraorganism] <-> O2 [periplasm] | several | - | - | -
Octanoate transport via diffusion (extracellular to periplasm) | Octanoate (n-C8:0) [extraorganism] <-> Octanoate (n-C8:0) [periplasm] | several | - | - | -
Ornithine transport via diffusion (extracellular to periplasm) | Ornithine [extraorganism] <-> Ornithine [periplasm] | several | - | - | -
Phenethylacetaldehyde transport via diffusion (extracellular to periplasm) | Phenylacetaldehyde [extraorganism] <-> Phenylacetaldehyde [periplasm] | several | - | - | -
Phenethylamine transport via diffusion (extracellular to periplasm) | Phenethylamine [extraorganism] <-> Phenethylamine [periplasm] | several | - | - | -
Phosphate transport via diffusion (extracellular to periplasm) | Phosphate [extraorganism] <-> Phosphate [periplasm] | several | - | - | -
Pantothenate transport via diffusion (extracellular to periplasm) | (R)-Pantothenate [extraorganism] <-> (R)-Pantothenate [periplasm] | several | - | - | -
Propionate transport via diffusion | Propionate (n-C3:0) [extraorganism] <-> Propionate (n-C3:0) [periplasm] | several | - | - | -
3-phenylpropionate transport via diffusion (extracellular to periplasm) | Phenylpropanoate [extraorganism] <-> Phenylpropanoate [periplasm] | several | - | - | -
Phosphonate transport via diffusion (extracellular to periplasm) | Phosphonate [extraorganism] <-> Phosphonate [periplasm] | several | - | - | -
L-Prolinylglycine transport via diffusion (extracellular to periplasm) | L-Prolinylglycine [extraorganism] <-> L-Prolinylglycine [periplasm] | several | - | - | -
L-proline transport via diffusion (extracellular to periplasm) | pro-L [extraorganism] <-> pro-L [periplasm] | several | - | - | -
Psicoselysine transporter via diffusion (extracellular) | Psicoselysine [extraorganism] <-> Psicoselysine [periplasm] | several | - | - | -
Phospho-L-serine transport via diffusion (extracellular to periplasm) | pser-L [extraorganism] <-> pser-L [periplasm] | several | - | - | -
Putrescine transport via diffusion (extracellular to periplasm) | Putrescine [extraorganism] <-> Putrescine [periplasm] | several | - | - | -
Pyridoxine transport via diffusion (extracellular) | Pyridoxine [extraorganism] <-> Pyridoxine [periplasm] | several | - | - | -
Pyruvate transport via diffusion (extracellular to periplasm) | Pyruvate [extraorganism] <-> Pyruvate [periplasm] | several | - | - | -
Quinate transport via diffusion (extracellular to periplasm) | Quinate [extraorganism] <-> Quinate [periplasm] | several | - | - | -
Ribose 5-phosphate transport via diffusion (extracellular to periplasm) | Alpha-D-Ribose 5-phosphate [extraorganism] <-> Alpha-D-Ribose 5-phosphate [periplasm] | several | - | - | -
Ribose transport via diffusion (extracellular to periplasm) | rib-D [extraorganism] <-> rib-D [periplasm] | several | - | - | -
L-rhamnose transport via diffusion (extracellular to periplasm) | L-Rhamnose [extraorganism] <-> L-Rhamnose [periplasm] | several | - | - | -
D-sorbitol transport via diffusion (extracellular to periplasm) | sbt-D [extraorganism] <-> sbt-D [periplasm] | several | - | - | -
Selenate transport via diffusion (extracellular to periplasm) | Selenate [extraorganism] <-> Selenate [periplasm] | several | - | - | -
Shikimate transport via diffusion (extracellular to periplasm) | Shikimate [extraorganism] <-> Shikimate [periplasm] | several | - | - | -
Selenite transport via diffusion (extracellular to periplasm) | Selenite [extraorganism] <-> Selenite [periplasm] | several | - | - | -
SO2 transport via diffusion (extracellular to periplasm) | Sulfur dioxide [extraorganism] <-> Sulfur dioxide [periplasm] | several | - | - | -
Sulfite transport via diffusion (extracellular to periplasm) | Sulfite [extraorganism] <-> Sulfite [periplasm] | several | - | - | -
Sulfate transport via diffusion (extracellular to periplasm) | Sulfate [extraorganism] <-> Sulfate [periplasm] | several | - | - | -
Succinate transport via diffusion (extracellular to periplasm) | Succinate [extraorganism] <-> Succinate [periplasm] | several | - | - | -
Sucrose transport transport via diffusion (extracellular to periplasm) | Sucrose C12H22O11 [extraorganism] <-> Sucrose C12H22O11 [periplasm] | several | - | - | -
Sulfoaceate transport via diffusion (extracellular to periplasm) | Sulfoacetate [extraorganism] <-> Sulfoacetate [periplasm] | several | - | - | -
D-tartrate transport via diffusion (extracellular to periplasm) | tartr-D [extraorganism] <-> tartr-D [periplasm] | several | - | - | -
Tartrate transport via diffusion (extracellular to periplasm) | tartr-L [extraorganism] <-> tartr-L [periplasm] | several | - | - | -
Thymidine transport via diffusion (extracellular to periplasm) | Thymidine C10H14N2O5 [extraorganism] <-> Thymidine C10H14N2O5 [periplasm] | several | - | - | -
Thiamine transport via diffusion (extracellular to periplasm) | Thiamin [extraorganism] <-> Thiamin [periplasm] | several | - | - | -
Phospho-L-threonine transport via diffusion (extracellular to periplasm) | L-Threonine O-3-phosphate [extraorganism] <-> L-Threonine O-3-phosphate [periplasm] | several | - | - | -
L-threonine transport via diffusion (extracellular to periplasm) | thr-L [extraorganism] <-> thr-L [periplasm] | several | - | - | -
Thymine transport via diffusion (extracellular to periplasm) | Thymine C5H6N2O2 [extraorganism] <-> Thymine C5H6N2O2 [periplasm] | several | - | - | -
Trehalose transport via diffusion (extracellular to periplasm) | Trehalose [extraorganism] <-> Trehalose [periplasm] | several | - | - | -
Thiosulfate transport via diffusion (extracellular to periplasm) | Thiosulfate [extraorganism] <-> Thiosulfate [periplasm] | several | - | - | -
Tetracycline transport via diffusion (extracellular to periplasm) | Tetracycline [extraorganism] <-> Tetracycline [periplasm] | several | - | - | -
Tungstate transport via diffusion (extracellular to periplasm) | Tungstate [extraorganism] <-> Tungstate [periplasm] | several | - | - | -
Tyramine transport via diffusion (extracellular to periplasm) | Tyramine [extraorganism] <-> Tyramine [periplasm] | several | - | - | -
L-tyrosine transport via diffusion (extracellular to periplasm) | tyr-L [extraorganism] <-> tyr-L [periplasm] | several | - | - | -
UDP-N-acetyl-D-glucosamine transport via diffusion (extracellular to periplasm) | UDP-N-acetyl-D-glucosamine [extraorganism] <-> UDP-N-acetyl-D-glucosamine [periplasm] | several | - | - | -
UDP-N-acetyl-D-galactosamine transport via diffusion (extracellular to periplasm) | UDP-N-acetyl-D-galactosamine [extraorganism] <-> UDP-N-acetyl-D-galactosamine [periplasm] | several | - | - | -
UDPgalactose transport via diffusion (extracellular to periplasm) | UDPgalactose [extraorganism] <-> UDPgalactose [periplasm] | several | - | - | -
UDP-D-glucuronate transport via diffusion (extracellular to periplasm) | UDP-D-glucuronate [extraorganism] <-> UDP-D-glucuronate [periplasm] | several | - | - | -
Uracil transport via diffusion (extracellular to periplasm) | Uracil [extraorganism] <-> Uracil [periplasm] | several | - | - | -
Urea transport via diffusion (extracellular to periplasm) | Urea CH4N2O [extraorganism] <-> Urea CH4N2O [periplasm] | several | - | - | -
L-valine transport via diffusion (extracellular to periplasm) | val-L [extraorganism] <-> val-L [periplasm] | several | - | - | -
Xanthine transport via diffusion (extracellular to periplasm) | Xanthine [extraorganism] <-> Xanthine [periplasm] | several | - | - | -
XMP transport via diffusion (extracellular to periplasm) | Xanthosine 5'-phosphate [extraorganism] <-> Xanthosine 5'-phosphate [periplasm] | several | - | - | -
Xanthosine transport via diffusion (extracellular to periplasm) | Xanthosine [extraorganism] <-> Xanthosine [periplasm] | several | - | - | -
L-xylulose transport via diffusion (extracellular to periplasm) | xylu-L [extraorganism] <-> xylu-L [periplasm] | several | - | - | -
D-xylose transport via diffusion (extracellular to periplasm) | xyl-D [extraorganism] <-> xyl-D [periplasm] | several | - | - | -

Subsystem: Transport, Outer Membrane Porin